One subsystem of AGORA2 Lactobacillus ruminis ATCC 25644, a genome-scale metabolic model of Lactobacillus ruminis ATCC 25644, version 2.01: 18 reactions and 9 genes.
Reactions are grouped by the subsystem they have in other AGORA2 strains.

1. 1,4-beta-D-Glucan glucohydrolase, EC 3.2.1.21
   cellobiose + Water => 2 D-glucose  (cytoplasm)
   Genes: 525362.3.peg.678
   MetaNetX MNXR6106

2. beta-glucosidase (methyl-alpha-D-glucoside), EC 3.2.1.21
   Water + alpha-Methyl-D-glucoside <=> D-glucose + methanol  (cytoplasm)
   Genes: 525362.3.peg.678
   MetaNetX MNXR94312

3. beta-glucosidase, EC 3.2.1.21
   Water + beta-Methylglucoside <=> D-glucose + methanol  (cytoplasm)
   Genes: 525362.3.peg.678
   MetaNetX MNXR94313

4. Maltose phosphorylase, EC 2.4.1.8
   Maltose + hydrogenphosphate <=> beta D-Glucose 1-phosphate + D-glucose  (cytoplasm)
   Genes: 525362.3.peg.617
   MetaNetX MNXR93724

5. alpha,alpha-Trehalose:orthophosphate beta-D-glucosyltransferase, EC 2.4.1.64
   hydrogenphosphate + Trehalose <=> beta D-Glucose 1-phosphate + D-glucose  (cytoplasm)
   Genes: 525362.3.peg.617
   MetaNetX MNXR93767

6. Maltodextrin glucosidase (dextrin), EC 3.2.1.20
   Dextrin + 5 Water => 6 D-glucose  (cytoplasm)
   Genes: 525362.3.peg.1651 or 525362.3.peg.356
   MetaNetX MNXR94314

7. beta-fructofuranosidase, EC 3.2.1.26
   Water + Sucrose 6-phosphate => D-Fructose + D-Glucose 6-phosphate  (cytoplasm)
   Genes: 525362.3.peg.1609 or 525362.3.peg.359
   MetaNetX MNXR82862

8. Isomaltose 6-alpha-D-glucanohydrolase, EC 3.2.1.10
   Water + Isomaltose, Brachiose => 2 D-glucose  (cytoplasm)
   Genes: 525362.3.peg.1651 or 525362.3.peg.356
   MetaNetX MNXR93734

9. maltose-6-phosphate hydrolase, EC 3.2.1.122
   Water + Maltose 6-phosphate => D-Glucose 6-phosphate + D-glucose  (cytoplasm)
   MetaNetX MNXR93691

10. Maltodextrin glucosidase (maltoheptaose), EC 3.2.1.1
   Water + maltoheptaose => D-glucose + Maltohexaose  (cytoplasm)
   Genes: 525362.3.peg.1651 or 525362.3.peg.356
   MetaNetX MNXR94230

11. Maltodextrin glucosidase (maltohexaose), EC 3.2.1.1
   Water + Maltohexaose => D-glucose + maltopentaose  (cytoplasm)
   Genes: 525362.3.peg.1651 or 525362.3.peg.356
   MetaNetX MNXR94229

12. Maltodextrin glucosidase (maltopentaose), EC 3.2.1.1
   Water + maltopentaose => D-glucose + Maltotetraose  (cytoplasm)
   Genes: 525362.3.peg.1651 or 525362.3.peg.356
   MetaNetX MNXR93798

13. Maltodextrin glucosidase (maltotetraose), EC 3.2.1.1
   Water + Maltotetraose => D-glucose + maltotriose  (cytoplasm)
   Genes: 525362.3.peg.1651 or 525362.3.peg.356
   MetaNetX MNXR94228

14. Maltodextrin Glucosidase (Maltotriose), EC 3.2.1.20
   Water + maltotriose => D-glucose + Maltose  (cytoplasm)
   Genes: 525362.3.peg.1651 or 525362.3.peg.356
   MetaNetX MNXR101619

15. Alpha-Glucosidase, EC 3.2.1.20
   Water + Maltose => 2 D-glucose  (cytoplasm)
   Genes: 525362.3.peg.1651 or 525362.3.peg.356
   KEGG R00028; MetaNetX MNXR101350

16. trehalose-6-phosphate hydrolase, EC 3.2.1.93
   Water + alpha,alpha-Trehalose 6-phosphate => D-Glucose 6-phosphate + D-glucose  (cytoplasm)
   Genes: 525362.3.peg.1635
   MetaNetX MNXR93690

17. Glycogen phosphorylase, EC 2.4.1.1
   Glycogen + proton + hydrogenphosphate <=> D-Glucose 1-phosphate + glycogen(n-1)  (cytoplasm)
   Genes: 525362.3.peg.410

18. Glycogen synthase ADPGlc, EC 2.4.1.21
   ADP alpha-D-glucoside(2-) + glycogen(n-1) <=> ADP + Glycogen  (cytoplasm)
   Genes: 525362.3.peg.411

Genes: 525362.3.peg.678, 525362.3.peg.1651, 525362.3.peg.356, 525362.3.peg.1609, 525362.3.peg.359, 525362.3.peg.410, 525362.3.peg.411, 525362.3.peg.617, 525362.3.peg.1635

Subsystem: Starch and sucrose metabolism